One subsystem of 28035.9 (emmamglass/PATHGENN), a genome-scale metabolic model of Staphylococcus lugdunensis: 3 reactions and 5 genes.
The model file names no subsystems; reactions are grouped by the subsystem or pathway that their identifiers have in BiGG, VMH, KEGG or MetaCyc, so a group may be only a fragment of its pathway.
Identifiers like pff:PFLUOLIPICF724150 are KEGG genes, often of other species, which seem to stand in for this genome's matching genes.

1. S-adenosyl-L-methionine:L-histidine Nalpha-methyltransferase, EC 2.1.1.44
   3 S-Adenosyl-L-methionine + L-Histidine <-> 3 S-Adenosyl-homocysteine + Hercynine + 3 H+  (cytosol)
   Genes: pff:PFLUOLIPICF724150

2. Imidazole acetaldehyde:NAD+ oxidoreductase, EC 1.2.1.3
   Imidazole acetaldehyde + H2O + NAD <-> 4-Imidazoleacetate + NADH + 2 H+  (cytosol)
   Genes: slg:SLGD_01007 or slg:SLGD_00479 or slg:SLGD_00902

3. 5-Amino-2-oxopentanoate:2-oxoglutarate aminotransferase, EC 2.6.1.9
   imidazole acetol-phosphate + L-Glutamate <-> L-histidinol-phosphate + 2-Oxoglutarate  (cytosol)
   Genes: slg:SLGD_02109

Genes: pff:PFLUOLIPICF724150, slg:SLGD_01007, slg:SLGD_00479, slg:SLGD_00902, slg:SLGD_02109

Subsystem: Histidine metabolism